Pathway: Microbial metabolism in diverse environments - Kosakonia sp. CCTCC M2018092 (part 2 of 2)
KEGG pathway kot01120
Organism: Kosakonia sp. CCTCC M2018092 (Prokaryotes > Bacteria > Enterobacteria > Kosakonia)
The steps and any description are KEGG's general ones. This genome's genes are matched to them by orthology.

[Further reactions]
- L-Glutamyl-tRNA(Glu) <=> (S)-4-Amino-5-oxopentanoate. L-Glutamyl-tRNA(Glu) + NADPH + H+ <=> (S)-4-Amino-5-oxopentanoate + tRNA(Glu) + NADP+ (R04109, EC 1.2.1.70). Catalysed by glutamyl-tRNA reductase: EH164_10455.
- (S)-4-Amino-5-oxopentanoate <=> 5-Aminolevulinate. 5-Aminolevulinate <=> (S)-4-Amino-5-oxopentanoate (R02272, EC 5.4.3.8). Catalysed by glutamate-1-semialdehyde 2,1-aminomutase: hemL (EH164_18280).
- 5-Aminolevulinate <=> Porphobilinogen. 2 5-Aminolevulinate <=> Porphobilinogen + 2 H2O (R00036, EC 4.2.1.24). Catalysed by porphobilinogen synthase: EH164_17420.
- Porphobilinogen <=> Hydroxymethylbilane. 4 Porphobilinogen + H2O <=> Hydroxymethylbilane + 4 Ammonia (R00084, EC 2.5.1.61). Catalysed by hydroxymethylbilane synthase: EH164_21465.
- Hydroxymethylbilane <=> Uroporphyrinogen III. Hydroxymethylbilane <=> Uroporphyrinogen III + H2O (R03165, EC 4.2.1.75). Catalysed by uroporphyrinogen-III synthase: EH164_21470.
- Uroporphyrinogen III <=> Precorrin 2. 2 S-Adenosyl-L-methionine + Uroporphyrinogen III <=> 2 S-Adenosyl-L-homocysteine + Precorrin 2 (R03194, EC 2.1.1.107). Catalysed by uroporphyrin-III C-methyltransferase / precorrin-2 dehydrogenase / sirohydrochlorin ferrochelatase: cobA (EH164_01670), cobA (EH164_04145); uroporphyrin-III C-methyltransferase: EH164_21475.
- Precorrin 2 <=> Sirohydrochlorin. Precorrin 2 + NAD+ <=> Sirohydrochlorin + NADH + H+ (R03947, EC 1.3.1.76). Catalysed by uroporphyrin-III C-methyltransferase / precorrin-2 dehydrogenase / sirohydrochlorin ferrochelatase: cobA.
- Isocitrate <=> Glyoxylate. Isocitrate <=> Succinate + Glyoxylate (R00479, EC 4.1.3.1). Catalysed by isocitrate/methylisocitrate lyase: aceA.
- 3-Phospho-D-glycerate <=> 3-Phosphonooxypyruvate. 3-Phospho-D-glycerate + NAD+ <=> 3-Phosphonooxypyruvate + NADH + H+ (R01513, EC 1.1.1.95). Catalysed by D-3-phosphoglycerate dehydrogenase / 2-oxoglutarate reductase: EH164_03595.
- Glycerone phosphate <=> Methylglyoxal. Glycerone phosphate <=> Methylglyoxal + Orthophosphate (R01016, EC 4.2.3.3). Catalysed by methylglyoxal synthase: mgsA (EH164_14380).
- D-Fructose 6-phosphate <=> D-Erythrose 4-phosphate. D-Fructose 6-phosphate + Orthophosphate <=> Acetyl phosphate + D-Erythrose 4-phosphate + H2O (R00761, EC 4.1.2.22). Catalysed by xylulose-5-phosphate/fructose-6-phosphate phosphoketolase: EH164_10180.
- D-Ribose 5-phosphate <=> 5-Phospho-alpha-D-ribose 1-diphosphate. ATP + D-Ribose 5-phosphate <=> AMP + 5-Phospho-alpha-D-ribose 1-diphosphate (R01049, EC 2.7.6.1). Catalysed by ribose-phosphate pyrophosphokinase: EH164_01770, EH164_10440.
- L-Serine <=> O-Acetyl-L-serine. L-Serine + Acetyl-CoA <=> O-Acetyl-L-serine + CoA (R00586, EC 2.3.1.30). Catalysed by serine O-acetyltransferase: EH164_00615, EH164_02885, EH164_02890.
- Hydrogen sulfide + O-Acetyl-L-serine <=> Acetate + L-Cysteine. O-Acetyl-L-serine + Hydrogen sulfide <=> L-Cysteine + Acetate (R00897, EC 2.5.1.47). Catalysed by cysteine synthase: cysK (EH164_06240), EH164_16935.
- L-Serine <=> 5,10-Methylenetetrahydromethanopterin. L-Serine + 5,6,7,8-Tetrahydromethanopterin <=> 5,10-Methylenetetrahydromethanopterin + Glycine + H2O (R09099, EC 2.1.2.1). Catalysed by glycine hydroxymethyltransferase: EH164_05660.
- 2-Phospho-D-glycerate <=> 3-Phospho-D-glycerate (R01518, EC 5.4.2.11, 5.4.2.12). Catalysed by 2,3-bisphosphoglycerate-dependent phosphoglycerate mutase: EH164_15545; 2,3-bisphosphoglycerate-independent phosphoglycerate mutase: EH164_00590; 2,3-bisphosphoglycerate-dependent phosphoglycerate mutase: gpmB (EH164_18960).
- alpha-D-Glucose 6-phosphate <=> beta-D-Fructose 6-phosphate (R02740, EC 5.3.1.9). Catalysed by glucose-6-phosphate isomerase: EH164_20875.
- 4-Hydroxybenzoate <=> Phenol. 4-Hydroxybenzoate <=> Phenol + CO2 (R01238, EC 4.1.1.61). Catalysed by flavin prenyltransferase: EH164_07020.
- Formate <=> CO2. Formate + NAD+ <=> H+ + CO2 + NADH (R00519, EC 1.17.1.9). Catalysed by formate dehydrogenase major subunit: EH164_10110, EH164_22035, fdnG (EH164_22040); formate dehydrogenase iron-sulfur subunit: fdxH (EH164_22045); formate dehydrogenase subunit gamma: EH164_22050.
- S-(Hydroxymethyl)glutathione <=> S-Formylglutathione. S-(Hydroxymethyl)glutathione + NAD+ <=> S-Formylglutathione + NADH + H+ (R06983, EC 1.1.1.284). Catalysed by S-(hydroxymethyl)glutathione dehydrogenase / alcohol dehydrogenase: EH164_11250.
- S-Formylglutathione <=> Formate. S-Formylglutathione + H2O <=> Formate + Glutathione (R00527, EC 3.1.2.12). Catalysed by S-formylglutathione hydrolase: fghA (EH164_07545).
- D-Gluconic acid <=> 6-Phospho-D-gluconate. ATP + D-Gluconic acid <=> ADP + 6-Phospho-D-gluconate (R01737, EC 2.7.1.12). Catalysed by gluconokinase: EH164_01470.
- D-Gluconic acid <=> 2-Keto-D-gluconic acid. D-Gluconic acid + NADP+ <=> 2-Keto-D-gluconic acid + NADPH + H+ (R01739, EC 1.1.1.215). Catalysed by glyoxylate/hydroxypyruvate/2-ketogluconate reductase: ghrB.
- 2-Dehydro-3-deoxy-D-gluconate <=> (4S)-4,6-Dihydroxy-2,5-dioxohexanoate. 2-Dehydro-3-deoxy-D-gluconate + NAD+ <=> (4S)-4,6-Dihydroxy-2,5-dioxohexanoate + NADH + H+ (R01542, EC 1.1.1.127). Catalysed by 2-dehydro-3-deoxy-D-gluconate 5-dehydrogenase: kduD (EH164_03910), kduD (EH164_12875).
- L-Aspartate 4-semialdehyde <=> (2S,4S)-4-Hydroxy-2,3,4,5-tetrahydrodipicolinate. L-Aspartate 4-semialdehyde + Pyruvate <=> (2S,4S)-4-Hydroxy-2,3,4,5-tetrahydrodipicolinate + H2O (R10147, EC 4.3.3.7). Catalysed by 4-hydroxy-tetrahydrodipicolinate synthase: EH164_00285, EH164_06080.
- 3-Hydroxypimeloyl-CoA <=> 3-Oxopimeloyl-CoA. 3-Hydroxypimeloyl-CoA + NAD+ <=> 3-Oxopimeloyl-CoA + NADH + H+ (R05305, EC 1.1.1.35). Catalysed by 3-hydroxyacyl-CoA dehydrogenase / enoyl-CoA hydratase / 3-hydroxybutyryl-CoA epimerase: fadJ; 3-hydroxyacyl-CoA dehydrogenase / enoyl-CoA hydratase / 3-hydroxybutyryl-CoA epimerase / enoyl-CoA isomerase: fadB.
- 3-Oxopimeloyl-CoA <=> Glutaryl-CoA. 3-Oxopimeloyl-CoA + CoA <=> Glutaryl-CoA + Acetyl-CoA (R05586, EC 2.3.1.16). Catalysed by acetyl-CoA acyltransferase: fadI, fadA.
- Xanthine <=> Urate. Xanthine + NAD+ + H2O <=> Urate + NADH + H+ (R02103, EC 1.17.1.4). Catalysed by xanthine dehydrogenase YagR molybdenum-binding subunit: EH164_17515; xanthine dehydrogenase YagS FAD-binding subunit: EH164_17510; xanthine dehydrogenase YagT iron-sulfur-binding subunit: EH164_17505.
- 5-Hydroxyisourate <=> 5-Hydroxy-2-oxo-4-ureido-2,5-dihydro-1H-imidazole-5-carboxylate. 5-Hydroxyisourate + H2O <=> 5-Hydroxy-2-oxo-4-ureido-2,5-dihydro-1H-imidazole-5-carboxylate (R06601, EC 3.5.2.17). Catalysed by 5-hydroxyisourate hydrolase: uraH (EH164_06615).
- (S)-Allantoin <=> Allantoate. (S)-Allantoin + H2O <=> Allantoate (R02425, EC 3.5.2.5). Catalysed by allantoinase: puuE (EH164_17955).
- Ammonia <=> L-Glutamine. ATP + L-Glutamate + Ammonia <=> ADP + Orthophosphate + L-Glutamine (R00253, EC 6.3.1.2). Catalysed by glutamine synthetase: EH164_22095.
- Allantoate <=> (S)-Ureidoglycine. Allantoate + H2O <=> (S)-Ureidoglycine + Ammonia + CO2 (R02423, EC 3.5.3.9). Catalysed by allantoate deiminase: hpxK (EH164_17780).
- (S)-Allantoin <=> (R)(-)-Allantoin (R03925, EC 5.1.99.3). Catalysed by allantoin racemase: EH164_17960.
- Dimethyl sulfide <=> Dimethyl sulfoxide. Dimethyl sulfide + Menaquinone + H2O <=> Dimethyl sulfoxide + Menaquinol (R09501, EC 1.8.5.3). Catalysed by anaerobic dimethyl sulfoxide reductase subunit B: dmsB (EH164_12190).
- 3'-Phosphoadenylyl sulfate <=> Adenylyl sulfate. 3'-Phosphoadenylyl sulfate + H2O <=> Adenylyl sulfate + Orthophosphate (R00508, EC 3.1.3.7). Catalysed by 3'(2'), 5'-bisphosphate nucleotidase: cysQ (EH164_19965).
- O-Succinyl-L-homoserine + Hydrogen sulfide <=> L-Homocysteine + Succinate (R01288, EC 2.5.1.48). Catalysed by cystathionine gamma-synthase: EH164_21800.
- Thiosulfate <=> Sulfite. Thiosulfate + Cyanide ion <=> Sulfite + Thiocyanate (R01931, EC 2.8.1.1). Catalysed by thiosulfate/3-mercaptopyruvate sulfurtransferase: EH164_05755; thiosulfate sulfurtransferase: glpE (EH164_01485).
- Carbamoyl phosphate <=> Ammonia + CO2. ATP + Ammonia + HCO3- <=> ADP + Carbamoyl phosphate + H2O (R00150, EC 2.7.2.2). Catalysed by carbamate kinase: arcC (EH164_06790).
- D-Glucose 1-phosphate <=> UDP-glucose. UTP + D-Glucose 1-phosphate <=> Diphosphate + UDP-glucose (R00289, EC 2.7.7.9). Catalysed by UTP--glucose-1-phosphate uridylyltransferase: galF (EH164_08085), galU (EH164_10595).
- UDP-glucose <=> UDP-glucuronate. UDP-glucose + H2O + 2 NAD+ <=> UDP-glucuronate + 2 NADH + 2 H+ (R00286, EC 1.1.1.22). Catalysed by UDPglucose 6-dehydrogenase: EH164_08175.
- O-Phospho-L-serine <=> L-Serine. O-Phospho-L-serine + H2O <=> L-Serine + Orthophosphate (R00582, EC 3.1.3.3). Catalysed by phosphoserine phosphatase: EH164_19000.
- (R)-Lactate <=> Pyruvate. (R)-Lactate + NAD+ <=> Pyruvate + NADH + H+ (R00704, EC 1.1.1.28). Catalysed by D-lactate dehydrogenase (quinone): EH164_07685; D-lactate dehydrogenase: EH164_11160.
- Ethanol <=> Acetaldehyde. Ethanol + NADP+ <=> Acetaldehyde + NADPH + H+ (R00746, EC 1.1.1.2). Catalysed by alcohol/geraniol dehydrogenase (NADP+): EH164_19675; alcohol dehydrogenase (NADP+): EH164_14995.
- Ethanol <=> Acetaldehyde. Ethanol + NAD+ <=> Acetaldehyde + NADH + H+ (R00754, EC 1.1.1.1). Catalysed by S-(hydroxymethyl)glutathione dehydrogenase / alcohol dehydrogenase: EH164_11250; acetaldehyde dehydrogenase / alcohol dehydrogenase: EH164_10610; alcohol dehydrogenase, propanol-preferring: adhP (EH164_10075), adhP (EH164_11815); alcohol dehydrogenase: fucO (EH164_22000).
- D-Fructose 1-phosphate <=> Glycerone phosphate. D-Fructose 1-phosphate <=> Glycerone phosphate + D-Glyceraldehyde (R02568, EC 4.1.2.13). Catalysed by fructose-bisphosphate aldolase, class II: EH164_03565, EH164_20505; fructose-bisphosphate aldolase, class I: EH164_07860.
- D-Glucose 1-phosphate <=> alpha-D-Glucose. D-Glucose 1-phosphate + H2O <=> alpha-D-Glucose + Orthophosphate (R00947, EC 3.1.3.10). Catalysed by glucose-1-phosphatase: EH164_14195; glucose-1-phosphatase: EH164_22085.
- alpha-D-Glucose <=> beta-D-Glucose (R01602, EC 5.1.3.3). Catalysed by aldose 1-epimerase: galM (EH164_15540).
- D-Glucono-1,5-lactone <=> D-Gluconic acid. D-Glucono-1,5-lactone + H2O <=> D-Gluconic acid (R01519, EC 3.1.1.17). Catalysed by gluconolactonase: EH164_00450.
- beta-D-Glucose <=> beta-D-Glucose 6-phosphate. ATP + beta-D-Glucose <=> ADP + beta-D-Glucose 6-phosphate (R01600, EC 2.7.1.2). Catalysed by glucokinase: EH164_06435.
- alpha-D-Glucose <=> alpha-D-Glucose 6-phosphate. ATP + alpha-D-Glucose <=> ADP + alpha-D-Glucose 6-phosphate (R01786, EC 2.7.1.2). Catalysed by glucokinase: EH164_06435.
- D-Glucose 1-phosphate <=> alpha-D-Glucose 6-phosphate (R00959, EC 5.4.2.2). Catalysed by phosphoglucomutase: EH164_15785.
- Butanal <=> Butanoyl-CoA. Butanal + CoA + NAD+ <=> Butanoyl-CoA + NADH + H+ (R01172, EC 1.2.1.10). Catalysed by acetaldehyde dehydrogenase / alcohol dehydrogenase: EH164_10610.
- Benzoyl phosphate <=> Benzoate. Benzoyl phosphate + H2O <=> Benzoate + Orthophosphate (R01421, EC 3.6.1.7). Catalysed by acylphosphatase: EH164_14360.
- D-Glucuronate <=> D-Fructuronate (R01482, EC 5.3.1.12). Catalysed by glucuronate isomerase: EH164_02815.
- Pyridoxine <=> Pyridoxal. Pyridoxine + NADP+ <=> Pyridoxal + NADPH + H+ (R01708, EC 1.1.1.65). Catalysed by pyridoxine 4-dehydrogenase: EH164_04415.
- Pyridoxamine <=> Pyridoxal. Pyridoxamine + H2O + Oxygen <=> Pyridoxal + Ammonia + Hydrogen peroxide (R01710, EC 1.4.3.5). Catalysed by pyridoxamine 5'-phosphate oxidase: pdxH (EH164_12500).
- Pyridoxine <=> Pyridoxal. Pyridoxine + Oxygen <=> Pyridoxal + Hydrogen peroxide (R01711, EC 1.4.3.5). Catalysed by pyridoxamine 5'-phosphate oxidase: pdxH.
- L-Homoserine <=> O-Phospho-L-homoserine. ATP + L-Homoserine <=> ADP + O-Phospho-L-homoserine (R01771, EC 2.7.1.39). Catalysed by homoserine kinase: EH164_18905.
- O-Phospho-L-homoserine <=> L-Threonine. O-Phospho-L-homoserine + H2O <=> L-Threonine + Orthophosphate (R01466, EC 4.2.3.1). Catalysed by threonine synthase: EH164_18900.
- L-Threonine <=> Glycine. L-Threonine <=> Glycine + Acetaldehyde (R00751, EC 4.1.2.48). Catalysed by threonine aldolase: EH164_14800.
- L-Homoserine <=> L-Aspartate 4-semialdehyde. L-Homoserine + NAD+ <=> L-Aspartate 4-semialdehyde + NADH + H+ (R01773, EC 1.1.1.3). Catalysed by bifunctional aspartokinase / homoserine dehydrogenase 1: EH164_18910; bifunctional aspartokinase / homoserine dehydrogenase 2: EH164_21795.
- L-Homoserine <=> L-Aspartate 4-semialdehyde. L-Homoserine + NADP+ <=> L-Aspartate 4-semialdehyde + NADPH + H+ (R01775, EC 1.1.1.3). Catalysed by bifunctional aspartokinase / homoserine dehydrogenase 1: EH164_18910; bifunctional aspartokinase / homoserine dehydrogenase 2: EH164_21795.
- L-Homoserine <=> O-Succinyl-L-homoserine. Succinyl-CoA + L-Homoserine <=> CoA + O-Succinyl-L-homoserine (R01777, EC 2.3.1.46). Catalysed by homoserine O-succinyltransferase/O-acetyltransferase: EH164_20985.
- Pectin <=> Pectate. Pectin + n H2O <=> n Methanol + Pectate (R02362, EC 3.1.1.11). Catalysed by pectinesterase: EH164_03210, EH164_15470.
- Pectate <=> 4-(4-Deoxy-alpha-D-gluc-4-enuronosyl)-D-galacturonate. Pectate <=> 4-(4-Deoxy-alpha-D-gluc-4-enuronosyl)-D-galacturonate + Pectate (R02361, EC 4.2.2.9). Catalysed by pectate disaccharide-lyase: EH164_22305.
- 4-(4-Deoxy-alpha-D-gluc-4-enuronosyl)-D-galacturonate <=> 5-Dehydro-4-deoxy-D-glucuronate. 4-(4-Deoxy-alpha-D-gluc-4-enuronosyl)-D-galacturonate <=> 2 5-Dehydro-4-deoxy-D-glucuronate (R04382, EC 4.2.2.6). Catalysed by oligogalacturonide lyase: EH164_03900.
- L-Rhamnose <=> L-Rhamnulose (R02437, EC 5.3.1.14). Catalysed by L-rhamnose isomerase: EH164_21970.
- L-Rhamnulose <=> L-Rhamnulose 1-phosphate. ATP + L-Rhamnulose <=> ADP + L-Rhamnulose 1-phosphate (R03014, EC 2.7.1.5). Catalysed by rhamnulokinase: EH164_21965.
- L-Rhamnulose 1-phosphate <=> (S)-Lactaldehyde + Glycerone phosphate. L-Rhamnulose 1-phosphate <=> Glycerone phosphate + (S)-Lactaldehyde (R02263, EC 4.1.2.19). Catalysed by rhamnulose-1-phosphate aldolase: EH164_21975.
- (S)-Lactaldehyde <=> (S)-Lactate. (S)-Lactaldehyde + NAD+ + H2O <=> (S)-Lactate + NADH + H+ (R01446, EC 1.2.1.22). Catalysed by lactaldehyde dehydrogenase / glycolaldehyde dehydrogenase: EH164_11220.
- (S)-Lactate <=> Pyruvate. (S)-Lactate + NAD+ <=> Pyruvate + NADH + H+ (R00703, EC 1.1.1.27). Catalysed by L-lactate dehydrogenase: EH164_12035.
- D-Mannonate <=> D-Fructuronate. D-Mannonate + NAD+ <=> D-Fructuronate + NADH + H+ (R02454, EC 1.1.1.57). Catalysed by fructuronate reductase: EH164_12140.
- (4R,7R)-4-Isopropenyl-7-methyl-2-oxo-oxepanone <=> (3R)-6-Hydroxy-3-isopropenyl-heptanoate. (4R,7R)-4-Isopropenyl-7-methyl-2-oxo-oxepanone + H2O <=> (3R)-6-Hydroxy-3-isopropenyl-heptanoate (R06390, EC 3.1.1.83). Catalysed by epsilon-lactone hydrolase: EH164_13480.
- epsilon-Caprolactone <=> 6-Hydroxyhexanoic acid. epsilon-Caprolactone + H2O <=> 6-Hydroxyhexanoic acid (R03751, EC 3.1.1.17, 3.1.1.83). Catalysed by gluconolactonase: EH164_00450; epsilon-lactone hydrolase: EH164_13480.
- N-Succinyl-LL-2,6-diaminoheptanedioate <=> LL-2,6-Diaminoheptanedioate. N-Succinyl-LL-2,6-diaminoheptanedioate + H2O <=> Succinate + LL-2,6-Diaminoheptanedioate (R02734, EC 3.5.1.18). Catalysed by succinyl-diaminopimelate desuccinylase: EH164_06115.
- LL-2,6-Diaminoheptanedioate <=> meso-2,6-Diaminoheptanedioate (R02735, EC 5.1.1.7). Catalysed by diaminopimelate epimerase: EH164_21445.
- meso-2,6-Diaminoheptanedioate <=> L-Lysine. meso-2,6-Diaminoheptanedioate <=> L-Lysine + CO2 (R00451, EC 4.1.1.20). Catalysed by diaminopimelate decarboxylase: EH164_03955.
- Oxamate + Carbamoyl phosphate <=> Oxalureate. Carbamoyl phosphate + Oxamate <=> Orthophosphate + Oxalureate (R02937, EC 2.1.3.5). Catalysed by oxamate carbamoyltransferase: EH164_17805.
- D-Fructose <=> D-Fructose 1-phosphate. Protein N(pi)-phospho-L-histidine + D-Fructose <=> Protein histidine + D-Fructose 1-phosphate (R03232, EC 2.7.1.202). Catalysed by fructose PTS system EIIBC or EIIC component: EH164_07495.
- Geraniol <=> Geranial. Geraniol + NADP+ <=> Geranial + NADPH + H+ (R03581, EC 1.1.1.183). Catalysed by alcohol/geraniol dehydrogenase (NADP+): EH164_19675.
- 3-Hydroxy-3-(4-methylpent-3-en-1-yl)glutaryl-CoA <=> 7-Methyl-3-oxo-6-octenoyl-CoA. 3-Hydroxy-3-(4-methylpent-3-en-1-yl)glutaryl-CoA <=> 7-Methyl-3-oxo-6-octenoyl-CoA + Acetate (R08090, EC 4.1.3.4). Catalysed by hydroxymethylglutaryl-CoA lyase: EH164_11750.
- 7-Methyl-3-oxo-6-octenoyl-CoA <=> 5-Methylhex-4-enoyl-CoA + Acetyl-CoA. 7-Methyl-3-oxo-6-octenoyl-CoA + CoA <=> 5-Methylhex-4-enoyl-CoA + Acetyl-CoA (R08091, EC 2.3.1.16). Catalysed by acetyl-CoA acyltransferase: fadI, fadA.
- (2E)-5-Methylhexa-2,4-dienoyl-CoA <=> 3-Hydroxy-5-methylhex-4-enoyl-CoA. (2E)-5-Methylhexa-2,4-dienoyl-CoA + H2O <=> 3-Hydroxy-5-methylhex-4-enoyl-CoA (R08093, EC 4.2.1.17). Catalysed by 3-hydroxyacyl-CoA dehydrogenase / enoyl-CoA hydratase / 3-hydroxybutyryl-CoA epimerase: fadJ; 3-hydroxyacyl-CoA dehydrogenase / enoyl-CoA hydratase / 3-hydroxybutyryl-CoA epimerase / enoyl-CoA isomerase: fadB.
- 3-Hydroxy-5-methylhex-4-enoyl-CoA <=> 5-Methyl-3-oxo-4-hexenoyl-CoA. 3-Hydroxy-5-methylhex-4-enoyl-CoA + NAD+ <=> 5-Methyl-3-oxo-4-hexenoyl-CoA + NADH + H+ (R08094, EC 1.1.1.35). Catalysed by 3-hydroxyacyl-CoA dehydrogenase / enoyl-CoA hydratase / 3-hydroxybutyryl-CoA epimerase: fadJ; 3-hydroxyacyl-CoA dehydrogenase / enoyl-CoA hydratase / 3-hydroxybutyryl-CoA epimerase / enoyl-CoA isomerase: fadB.
- 5-Methyl-3-oxo-4-hexenoyl-CoA <=> 3-Methylcrotonyl-CoA. 5-Methyl-3-oxo-4-hexenoyl-CoA + CoA <=> 3-Methylcrotonyl-CoA + Acetyl-CoA (R08095, EC 2.3.1.16). Catalysed by acetyl-CoA acyltransferase: fadI, fadA.
- O-Phospho-L-serine <=> 3-Phosphonooxypyruvate. O-Phospho-L-serine + 2-Oxoglutarate <=> 3-Phosphonooxypyruvate + L-Glutamate (R04173, EC 2.6.1.52). Catalysed by phosphoserine aminotransferase: serC (EH164_14645).
- 2,3,4,5-Tetrahydrodipicolinate <=> (2S,4S)-4-Hydroxy-2,3,4,5-tetrahydrodipicolinate. 2,3,4,5-Tetrahydrodipicolinate + NAD+ + H2O <=> (2S,4S)-4-Hydroxy-2,3,4,5-tetrahydrodipicolinate + NADH + H+ (R04198, EC 1.17.1.8). Catalysed by 4-hydroxy-tetrahydrodipicolinate reductase: EH164_18805.
- 2,3,4,5-Tetrahydrodipicolinate <=> (2S,4S)-4-Hydroxy-2,3,4,5-tetrahydrodipicolinate. 2,3,4,5-Tetrahydrodipicolinate + NADP+ + H2O <=> (2S,4S)-4-Hydroxy-2,3,4,5-tetrahydrodipicolinate + NADPH + H+ (R04199, EC 1.17.1.8). Catalysed by 4-hydroxy-tetrahydrodipicolinate reductase: EH164_18805.
- Protoanemonin <=> cis-Acetylacrylate. Protoanemonin + H2O <=> cis-Acetylacrylate (R05510, EC 3.1.1.45). Catalysed by carboxymethylenebutenolidase: EH164_21335.
- 2,3,4,5-Tetrahydrodipicolinate <=> N-Succinyl-2-L-amino-6-oxoheptanedioate. Succinyl-CoA + 2,3,4,5-Tetrahydrodipicolinate + H2O <=> CoA + N-Succinyl-2-L-amino-6-oxoheptanedioate (R04365, EC 2.3.1.117). Catalysed by 2,3,4,5-tetrahydropyridine-2,6-dicarboxylate N-succinyltransferase: dapD (EH164_18230).
- N-Succinyl-LL-2,6-diaminoheptanedioate <=> N-Succinyl-2-L-amino-6-oxoheptanedioate. N-Succinyl-LL-2,6-diaminoheptanedioate + 2-Oxoglutarate <=> N-Succinyl-2-L-amino-6-oxoheptanedioate + L-Glutamate (R04475, EC 2.6.1.17). Catalysed by acetylornithine/N-succinyldiaminopimelate aminotransferase: EH164_01720.
- cis-4-Carboxymethylenebut-2-en-4-olide <=> 2-Maleylacetate. cis-4-Carboxymethylenebut-2-en-4-olide + H2O <=> 2-Maleylacetate (R03893, EC 3.1.1.45). Catalysed by carboxymethylenebutenolidase: EH164_21335.
- trans-3-Chloro-2-propene-1-ol <=> trans-3-Chloroallyl aldehyde. trans-3-Chloro-2-propene-1-ol + NAD+ <=> trans-3-Chloroallyl aldehyde + NADH + H+ (R05233, EC 1.1.1.1). Catalysed by S-(hydroxymethyl)glutathione dehydrogenase / alcohol dehydrogenase: EH164_11250; acetaldehyde dehydrogenase / alcohol dehydrogenase: EH164_10610; alcohol dehydrogenase, propanol-preferring: adhP; alcohol dehydrogenase: fucO.
- cis-3-Chloro-2-propene-1-ol <=> cis-3-Chloroallyl aldehyde. cis-3-Chloro-2-propene-1-ol + NAD+ <=> cis-3-Chloroallyl aldehyde + NADH + H+ (R05234, EC 1.1.1.1). Catalysed by S-(hydroxymethyl)glutathione dehydrogenase / alcohol dehydrogenase: EH164_11250; acetaldehyde dehydrogenase / alcohol dehydrogenase: EH164_10610; alcohol dehydrogenase, propanol-preferring: adhP; alcohol dehydrogenase: fucO.
- Benzoylacetyl-CoA <=> Benzoyl-CoA. Benzoylacetyl-CoA + CoA <=> Benzoyl-CoA + Acetyl-CoA (R05506, EC 2.3.1.16). Catalysed by acetyl-CoA acyltransferase: fadI, fadA.
- cis-2-Chloro-4-carboxymethylenebut-2-en-1,4-olide <=> 2-Chloromaleylacetate. cis-2-Chloro-4-carboxymethylenebut-2-en-1,4-olide + H2O <=> 2-Chloromaleylacetate (R05511, EC 3.1.1.45). Catalysed by carboxymethylenebutenolidase: EH164_21335.
- trans-4-Carboxymethylenebut-2-en-4-olide <=> 2-Maleylacetate. trans-4-Carboxymethylenebut-2-en-4-olide + H2O <=> 2-Maleylacetate (R06838, EC 3.1.1.45). Catalysed by carboxymethylenebutenolidase: EH164_21335.
- D-Mannonate <=> 2-Dehydro-3-deoxy-D-gluconate. D-Mannonate <=> 2-Dehydro-3-deoxy-D-gluconate + H2O (R05606, EC 4.2.1.8). Catalysed by mannonate dehydratase: uxuA (EH164_03815), uxuA (EH164_07470); mannonate dehydratase: EH164_16790.
- (4S,7R)-4-Isopropenyl-7-methyl-2-oxo-oxepanone <=> (3S)-6-Hydroxy-3-isopropenyl-heptanoate. (4S,7R)-4-Isopropenyl-7-methyl-2-oxo-oxepanone + H2O <=> (3S)-6-Hydroxy-3-isopropenyl-heptanoate (R06392, EC 3.1.1.83). Catalysed by epsilon-lactone hydrolase: EH164_13480.
- 2,5-Dichloro-carboxymethylenebut-2-en-4-olide <=> 2,5-Dichloro-4-oxohex-2-enedioate. 2,5-Dichloro-carboxymethylenebut-2-en-4-olide + H2O <=> 2,5-Dichloro-4-oxohex-2-enedioate (R06835, EC 3.1.1.45). Catalysed by carboxymethylenebutenolidase: EH164_21335.
- 1-Hydroxymethylnaphthalene <=> 1-Naphthaldehyde. 1-Hydroxymethylnaphthalene + NAD+ <=> 1-Naphthaldehyde + NADH + H+ (R06917, EC 1.1.1.1). Catalysed by S-(hydroxymethyl)glutathione dehydrogenase / alcohol dehydrogenase: EH164_11250; acetaldehyde dehydrogenase / alcohol dehydrogenase: EH164_10610; alcohol dehydrogenase, propanol-preferring: adhP; alcohol dehydrogenase: fucO.
- (2-Naphthyl)methanol <=> 2-Naphthaldehyde. (2-Naphthyl)methanol + NAD+ <=> 2-Naphthaldehyde + NADH + H+ (R06927, EC 1.1.1.1). Catalysed by S-(hydroxymethyl)glutathione dehydrogenase / alcohol dehydrogenase: EH164_11250; acetaldehyde dehydrogenase / alcohol dehydrogenase: EH164_10610; alcohol dehydrogenase, propanol-preferring: adhP; alcohol dehydrogenase: fucO.
- Trinitrotoluene <=> 4-Hydroxylamino-2,6-dinitrotoluene. Trinitrotoluene + 2 NADPH + 2 H+ <=> 4-Hydroxylamino-2,6-dinitrotoluene + 2 NADP+ + H2O (R08014, EC 1.-.-.-). Catalysed by nitroreductase: EH164_14900; nitroreductase / dihydropteridine reductase: EH164_00255; N-ethylmaleimide reductase: EH164_12560.
- Trinitrotoluene <=> 4-Hydroxylamino-2,6-dinitrotoluene. Trinitrotoluene + 2 NADH + 2 H+ <=> 4-Hydroxylamino-2,6-dinitrotoluene + 2 NAD+ + H2O (R08017, EC 1.-.-.-). Catalysed by nitroreductase: EH164_14900; nitroreductase / dihydropteridine reductase: EH164_00255; N-ethylmaleimide reductase: EH164_12560.
- Trinitrotoluene <=> 2-Hydroxylamino-4,6-dinitrotoluene. Trinitrotoluene + 2 NADH + 2 H+ <=> 2-Hydroxylamino-4,6-dinitrotoluene + 2 NAD+ + H2O (R08042, EC 1.-.-.-). Catalysed by nitroreductase: EH164_14900; nitroreductase / dihydropteridine reductase: EH164_00255; N-ethylmaleimide reductase: EH164_12560.
- Nerol <=> cis-Citral. Nerol + NADP+ <=> cis-Citral + NADPH + H+ (R08083, EC 1.1.1.183). Catalysed by alcohol/geraniol dehydrogenase (NADP+): EH164_19675.
- 5-Fluoromuconolactone <=> 2-Maleylacetate. 5-Fluoromuconolactone + H2O <=> 2-Maleylacetate + Hydrofluoric acid (R08120, EC 3.1.1.45). Catalysed by carboxymethylenebutenolidase: EH164_21335.
- 4-Fluoromuconolactone <=> 2-Maleylacetate. 4-Fluoromuconolactone + H2O <=> 2-Maleylacetate + Hydrofluoric acid (R08121, EC 3.1.1.45). Catalysed by carboxymethylenebutenolidase: EH164_21335.
- 2,3,5-Trichlorodienelactone <=> 2,3,5-Trichloromaleylacetate. 2,3,5-Trichlorodienelactone + H2O <=> 2,3,5-Trichloromaleylacetate (R09136, EC 3.1.1.45). Catalysed by carboxymethylenebutenolidase: EH164_21335.
- 3-Chloro-2-methyldienelactone <=> 3-Chloro-2-methylmaleylacetate. 3-Chloro-2-methyldienelactone + H2O <=> 3-Chloro-2-methylmaleylacetate (R09220, EC 3.1.1.45). Catalysed by carboxymethylenebutenolidase: EH164_21335.
- 2-Chloro-5-methyl-cis-dienelactone <=> 2-Chloro-5-methylmaleylacetate. 2-Chloro-5-methyl-cis-dienelactone + H2O <=> 2-Chloro-5-methylmaleylacetate (R09222, EC 3.1.1.45). Catalysed by carboxymethylenebutenolidase: EH164_21335.
- Methanesulfonic acid <=> Sulfite. Methanesulfonic acid + Reduced FMN + Oxygen <=> FMN + Sulfite + H2O + Formaldehyde (R10206, EC 1.14.14.34, 1.14.14.5). Catalysed by FMN reductase: EH164_14485; alkanesulfonate monooxygenase: ssuD (EH164_14495).
- Oxamate <=> Ammonia + Oxalate. Oxamate + H2O <=> Oxalate + Ammonia (R11617, EC 3.5.1.126). Catalysed by oxamate amidohydrolase: EH164_17795.
- 3,24-Dioxocholest-4-en-26-oyl-CoA <=> 3-Oxochol-4-en-24-oyl-CoA. 3,24-Dioxocholest-4-en-26-oyl-CoA + CoA <=> 3-Oxochol-4-en-24-oyl-CoA + Propanoyl-CoA (R13467, EC 2.3.1.16). Catalysed by acetyl-CoA acyltransferase: fadI, fadA.
- 3,22-Dioxochol-4-en-24-oyl-CoA <=> 3-Oxopregnene-20-carboxyl-CoA. 3,22-Dioxochol-4-en-24-oyl-CoA + CoA <=> 3-Oxopregnene-20-carboxyl-CoA + Acetyl-CoA (R13471, EC 2.3.1.16). Catalysed by acetyl-CoA acyltransferase: fadI, fadA.
- 3-[(3aS,4S,5R,7aS)-5-Hydroxy-7a-methyl-1-oxooctahydro-1H-inden-4-yl]-3-oxopropanoyl-CoA <=> (3aS,4S,5R,7aS)-5-Hydroxy-7a-methyl-1-oxooctahydro-1H-indene-4-carboxyl-CoA + Acetyl-CoA. 3-[(3aS,4S,5R,7aS)-5-Hydroxy-7a-methyl-1-oxooctahydro-1H-inden-4-yl]-3-oxopropanoyl-CoA + CoA <=> (3aS,4S,5R,7aS)-5-Hydroxy-7a-methyl-1-oxooctahydro-1H-indene-4-carboxyl-CoA + Acetyl-CoA (R13479, EC 2.3.1.16). Catalysed by acetyl-CoA acyltransferase: fadI, fadA.
- 9-Carboxy-6-methyl-3,7-dioxononanoyl-CoA <=> 7-Carboxy-4-methyl-5-oxoheptanoyl-CoA. 9-Carboxy-6-methyl-3,7-dioxononanoyl-CoA + CoA <=> 7-Carboxy-4-methyl-5-oxoheptanoyl-CoA + Acetyl-CoA (R13483, EC 2.3.1.16). Catalysed by acetyl-CoA acyltransferase: fadI, fadA.

[Other genes on the map]
- EH164_03905: 5-dehydro-4-deoxy-D-glucuronate isomerase [K01815; EC 5.3.1.17]
- fdx (EH164_05725): ISC system 2Fe-2S type ferredoxin [K04755]
- EH164_03940: cupin domain-containing protein [K26933; EC 4.2.99.25]

[Modules complete in this genome]
- Pentose phosphate pathway (Pentose phosphate cycle) (M00004)
- Pentose phosphate pathway, oxidative phase, glucose-6P => ribulose-5P (M00006)
- Pentose phosphate pathway, non-oxidative phase, fructose-6P => ribose-5P (M00007)
- Entner-Doudoroff pathway, glucose-6P => glyceraldehyde-3P + pyruvate (M00008)
- Assimilatory sulfate reduction, sulfate => H2S (M00176)
- Assimilatory nitrate reduction, nitrate => ammonia (M00531)
- Dissimilatory nitrate reduction, nitrate => ammonia (M00530)
- Galacturonate degradation, bacteria, galacturonate => pyruvate + glyceraldehyde-3P (M00631)
- Phosphate acetyltransferase-acetate kinase pathway, acetyl-CoA => acetate (M00579)
- CAM (Crassulacean acid metabolism), dark (M00168)

[Related pathways]
- Glycolysis / Gluconeogenesis; Citrate cycle (TCA cycle); Pentose phosphate pathway; Fructose and mannose metabolism; Ascorbate and aldarate metabolism; Purine metabolism; Glycine, serine and threonine metabolism; Lysine biosynthesis; Lysine degradation; Tyrosine metabolism; Phenylalanine metabolism; Chlorocyclohexane and chlorobenzene degradation; Benzoate degradation; Fluorobenzoate degradation; Inositol phosphate metabolism; Pyruvate metabolism; Toluene degradation; Chloroalkane and chloroalkene degradation; Naphthalene degradation; Aminobenzoate degradation; Glyoxylate and dicarboxylate metabolism; Nitrotoluene degradation; Methane metabolism; Vitamin B6 metabolism; Nicotinate and nicotinamide metabolism; Limonene degradation; Pinene, camphor and geraniol degradation; Nitrogen metabolism; Sulfur metabolism; Caprolactam degradation
